One subsystem of KBase model GCF_000196035.1, a genome-scale metabolic model of Listeria monocytogenes EGD-e: 19 reactions and 19 genes.
The model file names no subsystems; reactions are grouped by the subsystem or pathway that their identifiers have in BiGG, VMH, KEGG or MetaCyc, so a group may be only a fragment of its pathway.

- ATP + Shikimate <=> ADP + H+ + 3-phosphoshikimate in the cytosol. ATP:shikimate 3-phosphotransferase (EC 2.7.1.71), encoded by lmo1749. KEGG R02412.
- Phosphoenolpyruvate + 3-phosphoshikimate <=> Phosphate + 5-O--1-Carboxyvinyl-3-phosphoshikimate in the cytosol. Phosphoenolpyruvate:3-phosphoshikimate 5-O-(1-carboxyvinyl)-transferase (EC 2.5.1.19), encoded by aroE. KEGG R03460.
- 5-O--1-Carboxyvinyl-3-phosphoshikimate => Phosphate + Chorismate in the cytosol. 5-O-(1-Carboxyvinyl)-3-phosphoshikimate phosphate-lyase (chorismate-forming) (EC 4.2.3.5), encoded by aroF. KEGG R01714.
- L-Glutamine + Chorismate => Pyruvate + L-Glutamate + H+ + Anthranilate in the cytosol. Chorismate pyruvate-lyase (amino-accepting) (EC 4.1.3.27), encoded by trpE and trpG. KEGG R00986.
- Anthranilate + PRPP => PPi + H+ + N-5-phosphoribosyl-anthranilate in the cytosol. N-(5-Phospho-D-ribosyl)anthranilate:pyrophosphate phosphoribosyl-transferase (EC 2.4.2.18), encoded by trpD. KEGG R01073.
- N-5-phosphoribosyl-anthranilate <=> 1-(2-carboxyphenylamino)-1-deoxyribulose 5-phosphate in the cytosol. N-(5-Phospho-beta-D-ribosyl)anthranilate ketol-isomerase (EC 5.3.1.24), encoded by trpF. KEGG R03509.
- H+ + 1-(2-carboxyphenylamino)-1-deoxyribulose 5-phosphate => H2O + CO2 + Indoleglycerol phosphate in the cytosol. 1-(2-Carboxyphenylamino)-1-deoxy-D-ribulose-5-phosphate carboxy-lyase(cyclizing) (EC 4.1.1.48), encoded by trpC. KEGG R03508.
- Indoleglycerol phosphate <=> Glyceraldehyde3-phosphate + indol in the cytosol. (1S,2R)-1-C-(indol-3-yl)glycerol 3-phosphate D-glyceraldehyde-3-phosphate-lyase (EC 4.1.2.8, 4.2.1.20), encoded by trpA and trpB. KEGG R02340.
- L-Serine + indol => H2O + L-Tryptophan in the cytosol. L-serine hydro-lyase (adding indole; L-tryptophan-forming) (EC 4.2.1.122, 4.2.1.20), encoded by trpA and trpB. KEGG R00674.
- Chorismate => Prephenate in the cytosol. Chorismate pyruvatemutase (EC 5.4.99.5), encoded by lmo1926. KEGG R01715.
- NAD + Prephenate => NADH + CO2 + p-hydroxyphenylpyruvate in the cytosol. Prephenate:NAD+ oxidoreductase(decarboxylating) (EC 1.3.1.12), encoded by tyrA. KEGG R01728.
- NADP + Prephenate => NADPH + CO2 + p-hydroxyphenylpyruvate in the cytosol. Prephenate:NADP+ oxidoreductase(decarboxylating) (EC 1.3.1.13), encoded by tyrA. KEGG R01730.
- H+ + Prephenate => H2O + CO2 + Phenylpyruvate in the cytosol. prephenate hydro-lyase (decarboxylating; phenylpyruvate-forming) (EC 4.2.1.51, 4.2.1.91), encoded by lmo1536. KEGG R01373.
- Oxaloacetate + Pretyrosine <=> L-Aspartate + Prephenate in the cytosol. L-arogenate:2-oxoglutarate aminotransferase (EC 2.6.1.57, 2.6.1.78), encoded by hisC. KEGG R01731.
- NH3 + Chorismate => H2O + Pyruvate + H+ + Anthranilate in the cytosol. chorismate pyruvate-lyase (amino-accepting; anthranilate-forming) (EC 4.1.3.27), encoded by trpE and trpG. KEGG R00985.
- NADP + Shikimate <=> NADPH + H+ + 3-Dehydroshikimate in the cytosol. Shikimate:NADP+ 3-oxidoreductase (EC 1.1.1.25, 1.1.1.282), encoded by lmo1490 or (aroE and lmo2236). KEGG R02413.
- H2O + Phosphoenolpyruvate + D-Erythrose4-phosphate => Phosphate + DAHP in the cytosol. Phosphoenolpyruvate:D-erythrose-4-phosphate C-(1-carboxyvinyl)transferase (phosphate hydrolysing, 2-carboxy-2-oxoethyl-forming) (EC 2.5.1.54, 4.1.2.15), encoded by aroA. KEGG R01826.
- DAHP => Phosphate + 5-Dehydroquinate in the cytosol. 2-Dehydro-3-deoxy-D-arabino-heptonate 7-phosphate phosphate-lyase (cyclyzing) (EC 4.2.3.4), encoded by aroB. KEGG R03083.
- 5-Dehydroquinate => H2O + 3-Dehydroshikimate in the cytosol. 3-Dehydroquinate hydro-lyase (EC 4.2.1.10), encoded by aroD. KEGG R03084.

Subsystem: Phenylalanine, tyrosine and tryptophan biosynthesis